Reactions with no subsystem in Alcanivorax borkumensis SK2 (part 1 of 2)
Subsystem of KBase model GCF_000009365.1, a genome-scale metabolic model of Alcanivorax borkumensis SK2. It holds 201 reactions and 184 genes.

1. FACOAL160(ISO), EC 6.2.1.3
   ATP + CoA + fa6 => PPi + AMP + fa6coa  (cytosol)
   Genes: ABO_RS01895 and ABO_RS00925 and ABO_RS05090

2. isohexadecanoyl-1-acylglycerol-3-phosphate O-acyltransferase, EC 2.3.1.51
   fa6coa + 1-isohexadecanoyl-sn-glycerol 3-phosphate => CoA + H+ + 1,2-diisohexadecanoyl-sn-glycerol 3-phosphate  (cytosol)
   Genes: ABO_RS09870 and ABO_RS00030 and ABO_RS03530

3. isohexadecanoyl-phosphatidate cytidylyltransferase, EC 2.7.7.41
   CTP + 1,2-diisohexadecanoyl-sn-glycerol 3-phosphate <=> PPi + H+ + CDP-1,2-diisohexadecanoylglycerol  (cytosol)
   Genes: ABO_RS05935

4. isohexadecanoyl-CDPdiacylglycerol-serine O-phosphatidyltransferase, EC 2.7.8.8
   L-Serine + CDP-1,2-diisohexadecanoylglycerol => CMP + 2 H+ + Diisohexadecanoylphosphatidylserine  (cytosol)
   Genes: ABO_RS02515

5. isohexadecanoyl-phosphatidylserine decarboxylase, EC 4.1.1.65
   2 H+ + Diisohexadecanoylphosphatidylserine <=> CO2 + Diisohexadecanoylphosphatidylethanolamine  (cytosol)
   Genes: ABO_RS11365

6. isohexadecanoyl-CDPdiacylglycerol:sn-glycerol-3-phosphate 3-phosphatidyltransferase, EC 2.7.8.5
   Glycerol-3-phosphate + CDP-1,2-diisohexadecanoylglycerol <=> CMP + Diisohexadecanoylphosphatidylglycerophosphate  (cytosol)
   Genes: ABO_RS06750

7. isohexadecanoyl-Phosphatidylglycerophosphate phosphohydrolase, EC 3.1.3.27
   H2O + Diisohexadecanoylphosphatidylglycerophosphate => Phosphate + H+ + Diisohexadecanoylphosphatidylglycerol  (cytosol)
   Genes: ABO_RS11135

8. isohexadecanoyl-cardiolipin synthase
   2 Diisohexadecanoylphosphatidylglycerol <=> Glycerol + Isohexadecanoylcardiolipin (B. subtilis)  (cytosol)
   Genes: ABO_RS13795 and ABO_RS09360

9. stearoyl-cardiolipin synthase
   2 Phosphatidylglycerol dioctadecanoyl <=> Glycerol + Stearoylcardiolipin (B. subtilis)  (cytosol)
   Genes: ABO_RS13795 and ABO_RS09360

10. isoheptadecanoyl-cardiolipin synthase
   2 Diisoheptadecanoylphosphatidylglycerol <=> Glycerol + Isoheptadecanoylcardiolipin (B. subtilis)  (cytosol)
   Genes: ABO_RS13795 and ABO_RS09360

11. anteisoheptadecanoyl-cardiolipin synthase
   2 Dianteisoheptadecanoylphosphatidylglycerol <=> Glycerol + Anteisoheptadecanoylcardiolipin (B. subtilis)  (cytosol)
   Genes: ABO_RS13795 and ABO_RS09360

12. myristoyl-cardiolipin synthase
   2 Phosphatidylglycerol ditetradecanoyl <=> Glycerol + Myristoylcardiolipin (B. subtilis)  (cytosol)
   Genes: ABO_RS13795 and ABO_RS09360

13. isopentadecanoyl-cardiolipin synthase
   2 Diisopentadecanoylphosphatidylglycerol <=> Glycerol + Isopentadecanoylcardiolipin (B. subtilis)  (cytosol)
   Genes: ABO_RS13795 and ABO_RS09360

14. palmitoyl-cardiolipin synthase
   2 Phosphatidylglycerol dihexadecanoyl <=> Glycerol + Palmitoylcardiolipin (B. subtilis)  (cytosol)
   Genes: ABO_RS13795 and ABO_RS09360

15. isotetradecanoyl-cardiolipin synthase
   2 Diisotetradecanoylphosphatidylglycerol <=> Glycerol + Isotetradecanoylcardiolipin (B. subtilis)  (cytosol)
   Genes: ABO_RS13795 and ABO_RS09360

16. anteisopentadecanoyl-cardiolipin synthase
   2 Dianteisopentadecanoylphosphatidylglycerol <=> Glycerol + Anteisopentadecanoylcardiolipin (B. subtilis)  (cytosol)
   Genes: ABO_RS13795 and ABO_RS09360

17. GramNegativeBiomass auto biomass
   35.5403 H2O + 40.1102 ATP + 0.00309647 NAD + 0.00309647 NADP + 0.00309647 CoA + 0.00309647 FAD + 0.00309647 Pyridoxal phosphate + 0.00309647 S-Adenosyl-L-methionine + 0.219088 L-Glutamate + 0.00309647 Heme + 0.00309647 Mn2+ + 0.50987 Glycine + 0.00309647 Zn2+ + 0.427934 L-Alanine + 0.135407 GTP + 0.285438 L-Lysine + 0.200831 L-Aspartate + 0.00309647 GSH + 0.00309647 Sulfate + 0.246697 L-Arginine + 0.0841036 CTP + 0.219088 L-Glutamine + 0.179456 L-Serine + 0.00309647 TPP + 0.00309647 Cu2+ + 0.127801 L-Methionine + 0.0908319 UTP + 0.00309647 Ca2+ + 0.0472019 L-Tryptophan + 0.154519 L-Phenylalanine + 0.120677 L-Tyrosine + 0.0761465 L-Cysteine + 0.00309647 Tetrahydrofolate + 0.00309647 Cl- + 0.375389 L-Leucine + 0.014514 dATP + 0.00309647 Putrescine + 0.0792636 L-Histidine + 0.184355 L-Proline + 0.200831 L-Asparagine + 0.00309647 Co2+ + 0.352233 L-Valine + 0.211073 L-Threonine + 0.00309647 Calomide + 0.00309647 10-Formyltetrahydrofolate + 0.00309647 K+ + 0.00309647 Riboflavin + 0.0175258 dGTP + 0.00309647 Mg + 0.00309647 Spermidine + 0.241799 L-Isoleucine + 0.00309647 5-Methyltetrahydrofolate + 0.0175258 dCTP + 0.014514 TTP + 0.00309647 Siroheme + 0.0250106 Bactoprenyl diphosphate + 0.00309647 Fe2+ + 0.00309647 fe3 + 0.00309647 ACP + 0.00309647 2-Demethylmenaquinone 8 + 0.0250106 core oligosaccharide lipid A + 0.00309647 Menaquinone 8 + 0.010648 phosphatidylethanolamine dioctadecanoyl + 0.010648 Phosphatidylglycerol dioctadecanoyl + 0.00309647 Ubiquinone-8 + 0.0250106 Peptidoglycan polymer (n subunits) + 0.010648 Diisoheptadecanoylphosphatidylethanolamine + 0.010648 Dianteisoheptadecanoylphosphatidylethanolamine + 0.010648 Diisoheptadecanoylphosphatidylglycerol + 0.010648 Dianteisoheptadecanoylphosphatidylglycerol + 0.010648 Stearoylcardiolipin (B. subtilis) + 0.010648 Isoheptadecanoylcardiolipin (B. subtilis) + 0.010648 Anteisoheptadecanoylcardiolipin (B. subtilis) + Protein biosynthesis + DNA replication + RNA transcription => 40 ADP + 39.9969 Phosphate + 0.484598 PPi + 40 H+ + 0.00309647 Dimethylbenzimidazole + 0.00309647 Cobinamide + Biomass + 0.00309647 apo-ACP + 0.0250106 Peptidoglycan polymer (n-1 subunits)  (cytosol)

18. Peptidoglycan subunit synthesis
   Undecaprenyl-diphospho-N-acetylmuramoyl--N-acetylglucosamine-L-ala-D-glu-meso-2-6-diaminopimeloyl-D-ala-D-ala + Peptidoglycan polymer (n-1 subunits) <=> Bactoprenyl diphosphate + Peptidoglycan polymer (n subunits)  (cytosol)
   Genes: ABO_RS01790 and ABO_RS04650 and ABO_RS11490 and ABO_RS10685

19. isohexadecanoyl-glycerol-3-phosphate O-acyltransferase, EC 2.3.1.15
   Glycerol-3-phosphate + fa6coa => CoA + 1-isohexadecanoyl-sn-glycerol 3-phosphate  (cytosol)
   Genes: ABO_RS05850 or (ABO_RS05515 and ABO_RS10580)

20. 14-methyl-pentadecanoyl-ACP:[acyl-carrier-protein] transferase, EC 2.3.1.0
   CoA + 2 H+ + 14-methyl-pentadecanoyl-ACP <=> fa6coa + ACP  (cytosol)
   Genes: ABO_RS05520

21. [Acyl-carrier-protein] acetyltransferase
   CoA + Myristoyl-ACP <=> Myristoyl-CoA + ACP  (cytosol)
   Genes: ABO_RS05520

22. myristoyl-glycerol-3-phosphate O-acyltransferase, EC 2.3.1.15
   Glycerol-3-phosphate + Myristoyl-CoA => CoA + 1-tetradecanoyl-sn-glycerol 3-phosphate  (cytosol)
   Genes: ABO_RS05850 or (ABO_RS05515 and ABO_RS10580)

23. myristoyl-1-acylglycerol-3-phosphate O-acyltransferase, EC 2.3.1.51
   H+ + Myristoyl-CoA + 1-tetradecanoyl-sn-glycerol 3-phosphate => CoA + 1,2-ditetradecanoyl-sn-glycerol 3-phosphate  (cytosol)
   Genes: ABO_RS09870 and ABO_RS00030 and ABO_RS03530

24. stearyl-ACP:[acyl-carrier-protein] transferase, EC 2.3.1.3
   CoA + H+ + Octodecanoyl-ACP <=> strcoa + ACP  (cytosol)
   Genes: ABO_RS05520

25. stearoyl-1-acylglycerol-3-phosphate O-acyltransferase, EC 2.3.1.51
   H+ + strcoa + 1-octadecanoyl-sn-glycerol 3-phosphate => CoA + 1,2-dioctadecanoyl-sn-glycerol 3-phosphate  (cytosol)
   Genes: ABO_RS09870 and ABO_RS00030 and ABO_RS03530

26. 13-methyl-tetra-decanoyl-ACP:[acyl-carrier-protein] transferase, EC 2.3.1.0
   CoA + 2 H+ + 13-methyl-tetra-decanoyl-ACP <=> fa3coa + ACP  (cytosol)
   Genes: ABO_RS05520

27. isopentadecanoyl-glycerol-3-phosphate O-acyltransferase, EC 2.3.1.15
   Glycerol-3-phosphate + fa3coa => CoA + 1-isopentadecanoyl-sn-glycerol 3-phosphate  (cytosol)
   Genes: ABO_RS05850 or (ABO_RS05515 and ABO_RS10580)

28. isopentadecanoyl-1-acylglycerol-3-phosphate O-acyltransferase, EC 2.3.1.51
   fa3coa + 1-isopentadecanoyl-sn-glycerol 3-phosphate => CoA + H+ + 1,2-diisopentadecanoyl-sn-glycerol 3-phosphate  (cytosol)
   Genes: ABO_RS09870 and ABO_RS00030 and ABO_RS03530

29. isopentadecanoyl-phosphatidate cytidylyltransferase, EC 2.7.7.41
   CTP + 1,2-diisopentadecanoyl-sn-glycerol 3-phosphate <=> PPi + H+ + CDP-1,2-diisopentadecanoylglycerol  (cytosol)
   Genes: ABO_RS05935

30. isopentadecanoyl-CDPdiacylglycerol:sn-glycerol-3-phosphate 3-phosphatidyltransferase, EC 2.7.8.5
   Glycerol-3-phosphate + CDP-1,2-diisopentadecanoylglycerol <=> CMP + Diisopentadecanoylphosphatidylglycerophosphate  (cytosol)
   Genes: ABO_RS06750

31. isopentadecanoyl-Phosphatidylglycerophosphate phosphohydrolase, EC 3.1.3.27
   H2O + Diisopentadecanoylphosphatidylglycerophosphate => Phosphate + H+ + Diisopentadecanoylphosphatidylglycerol  (cytosol)
   Genes: ABO_RS11135

32. isopentadecanoyl-CDPdiacylglycerol-serine O-phosphatidyltransferase, EC 2.7.8.8
   L-Serine + CDP-1,2-diisopentadecanoylglycerol => CMP + 2 H+ + Diisopentadecanoylphosphatidylserine  (cytosol)
   Genes: ABO_RS02515

33. isopentadecanoyl-phosphatidylserine decarboxylase, EC 4.1.1.65
   2 H+ + Diisopentadecanoylphosphatidylserine <=> CO2 + Diisopentadecanoylphosphatidylethanolamine  (cytosol)
   Genes: ABO_RS11365

34. 2-methylbutanoyl-CoA:[acyl-carrier-protein] transferase, EC 2.3.1.0
   2-Methylbutyryl-CoA + ACP <=> CoA + H+ + 2-methylbutyryl-ACP  (cytosol)
   Genes: ABO_RS05520

35. 4-methyl-3-oxo-hexanoyl-ACP:malonyl-[acyl-carrier-protein] C-acyltransferase (decarboxylating), EC 2.3.1.0
   Malonyl-acyl-carrierprotein- + 2-methylbutyryl-ACP => CO2 + ACP + 4-methyl-3-oxo-hexanoyl-ACP  (cytosol)
   Genes: ABO_RS07885 and ABO_RS05535

36. 2-methylpropionyl-CoA:[acyl-carrier-protein] transferase, EC 2.3.1.0
   Isobutyryl-CoA + ACP <=> CoA + H+ + isobutyryl-ACP  (cytosol)
   Genes: ABO_RS05520

37. 2-methylpropionyl-ACP:malonyl-[acyl-carrier-protein] C-acyltransferase (decarboxylating), EC 2.3.1.0
   Malonyl-acyl-carrierprotein- + isobutyryl-ACP => CO2 + ACP + 4-methyl-3-oxo-pentanoyl-ACP  (cytosol)
   Genes: ABO_RS07885 and ABO_RS05535

38. 14-methyl-hexa-decanoyl-ACP:[acyl-carrier-protein] transferase, EC 2.3.1.0
   CoA + 2 H+ + 14-methyl-hexa-decanoyl-ACP <=> fa12coa + ACP  (cytosol)
   Genes: ABO_RS05520

39. anteisoheptadecanoyl-1-acylglycerol-3-phosphate O-acyltransferase, EC 2.3.1.51
   fa12coa + 1-anteisoheptadecanoyl-sn-glycerol 3-phosphate => CoA + H+ + 1,2-dianteisoheptadecanoyl-sn-glycerol 3-phosphate  (cytosol)
   Genes: ABO_RS09870 and ABO_RS00030 and ABO_RS03530

40. anteisoheptadecanoyl-phosphatidate cytidylyltransferase, EC 2.7.7.41
   CTP + 1,2-dianteisoheptadecanoyl-sn-glycerol 3-phosphate <=> PPi + H+ + CDP-1,2-dianteisoheptadecanoylglycerol  (cytosol)
   Genes: ABO_RS05935

41. anteisoheptadecanoyl-CDPdiacylglycerol-serine O-phosphatidyltransferase, EC 2.7.8.8
   L-Serine + CDP-1,2-dianteisoheptadecanoylglycerol => CMP + 2 H+ + Dianteisoheptadecanoylphosphatidylserine  (cytosol)
   Genes: ABO_RS02515

42. anteisoheptadecanoyl-phosphatidylserine decarboxylase, EC 4.1.1.65
   2 H+ + Dianteisoheptadecanoylphosphatidylserine <=> CO2 + Dianteisoheptadecanoylphosphatidylethanolamine  (cytosol)
   Genes: ABO_RS11365

43. anteisoheptadecanoyl-CDPdiacylglycerol:sn-glycerol-3-phosphate 3-phosphatidyltransferase, EC 2.7.8.5
   Glycerol-3-phosphate + CDP-1,2-dianteisoheptadecanoylglycerol <=> CMP + Dianteisoheptadecanoylphosphatidylglycerophosphate  (cytosol)
   Genes: ABO_RS06750

44. anteisoheptadecanoyl-Phosphatidylglycerophosphate phosphohydrolase, EC 3.1.3.27
   H2O + Dianteisoheptadecanoylphosphatidylglycerophosphate => Phosphate + H+ + Dianteisoheptadecanoylphosphatidylglycerol  (cytosol)
   Genes: ABO_RS11135

45. anteisoheptadecanoyl-glycerol-3-phosphate O-acyltransferase, EC 2.3.1.15
   Glycerol-3-phosphate + fa12coa => CoA + 1-anteisoheptadecanoyl-sn-glycerol 3-phosphate  (cytosol)
   Genes: ABO_RS05850 or (ABO_RS05515 and ABO_RS10580)

46. 12-methyl-tetra-decanoyl-ACP:[acyl-carrier-protein] transferase, EC 2.3.1.0
   CoA + 2 H+ + 12-methyl-tetra-decanoyl-ACP <=> fa4coa + ACP  (cytosol)
   Genes: ABO_RS05520

47. anteisopentadecanoyl-glycerol-3-phosphate O-acyltransferase, EC 2.3.1.15
   Glycerol-3-phosphate + fa4coa => CoA + 1-anteisopentadecanoyl-sn-glycerol 3-phosphate  (cytosol)
   Genes: ABO_RS05850 or (ABO_RS05515 and ABO_RS10580)

48. anteisopentadecanoyl-1-acylglycerol-3-phosphate O-acyltransferase, EC 2.3.1.51
   fa4coa + 1-anteisopentadecanoyl-sn-glycerol 3-phosphate => CoA + H+ + 1,2-dianteisopentadecanoyl-sn-glycerol 3-phosphate  (cytosol)
   Genes: ABO_RS09870 and ABO_RS00030 and ABO_RS03530

49. anteisopentadecanoyl-phosphatidate cytidylyltransferase, EC 2.7.7.41
   CTP + 1,2-dianteisopentadecanoyl-sn-glycerol 3-phosphate <=> PPi + H+ + CDP-1,2-dianteisopentadecanoylglycerol  (cytosol)
   Genes: ABO_RS05935

50. anteisopentadecanoyl-CDPdiacylglycerol-serine O-phosphatidyltransferase, EC 2.7.8.8
   L-Serine + CDP-1,2-dianteisopentadecanoylglycerol => CMP + 2 H+ + Dianteisopentadecanoylphosphatidylserine  (cytosol)
   Genes: ABO_RS02515

51. anteisopentadecanoyl-phosphatidylserine decarboxylase, EC 4.1.1.65
   2 H+ + Dianteisopentadecanoylphosphatidylserine <=> CO2 + Dianteisopentadecanoylphosphatidylethanolamine  (cytosol)
   Genes: ABO_RS11365

52. anteisopentadecanoyl-CDPdiacylglycerol:sn-glycerol-3-phosphate 3-phosphatidyltransferase, EC 2.7.8.5
   Glycerol-3-phosphate + CDP-1,2-dianteisopentadecanoylglycerol <=> CMP + Dianteisopentadecanoylphosphatidylglycerophosphate  (cytosol)
   Genes: ABO_RS06750

53. anteisopentadecanoyl-Phosphatidylglycerophosphate phosphohydrolase, EC 3.1.3.27
   H2O + Dianteisopentadecanoylphosphatidylglycerophosphate => Phosphate + H+ + Dianteisopentadecanoylphosphatidylglycerol  (cytosol)
   Genes: ABO_RS11135

54. 12-methyl-tridecanoyl-ACP:[acyl-carrier-protein] transferase, EC 2.3.1.0
   CoA + 2 H+ + 12-methyl-tridecanoyl-ACP <=> fa1coa + ACP  (cytosol)
   Genes: ABO_RS05520

55. isotetradecanoyl-1-acylglycerol-3-phosphate O-acyltransferase, EC 2.3.1.51
   fa1coa + 1-isotetradecanoyl-sn-glycerol 3-phosphate => CoA + H+ + 1,2-diisotetradecanoyl-sn-glycerol 3-phosphate  (cytosol)
   Genes: ABO_RS09870 and ABO_RS00030 and ABO_RS03530

56. isotetradecanoyl-phosphatidate cytidylyltransferase, EC 2.7.7.41
   CTP + 1,2-diisotetradecanoyl-sn-glycerol 3-phosphate <=> PPi + H+ + CDP-1,2-diisotetradecanoylglycerol  (cytosol)
   Genes: ABO_RS05935

57. isotetradecanoyl-CDPdiacylglycerol-serine O-phosphatidyltransferase, EC 2.7.8.8
   L-Serine + CDP-1,2-diisotetradecanoylglycerol => CMP + 2 H+ + Diisotetradecanoylphosphatidylserine  (cytosol)
   Genes: ABO_RS02515

58. isotetradecanoyl-phosphatidylserine decarboxylase, EC 4.1.1.65
   2 H+ + Diisotetradecanoylphosphatidylserine <=> CO2 + Diisotetradecanoylphosphatidylethanolamine  (cytosol)
   Genes: ABO_RS11365

59. isotetradecanoyl-CDPdiacylglycerol:sn-glycerol-3-phosphate 3-phosphatidyltransferase, EC 2.7.8.5
   Glycerol-3-phosphate + CDP-1,2-diisotetradecanoylglycerol <=> CMP + Diisotetradecanoylphosphatidylglycerophosphate  (cytosol)
   Genes: ABO_RS06750

60. isotetradecanoyl-Phosphatidylglycerophosphate phosphohydrolase, EC 3.1.3.27
   H2O + Diisotetradecanoylphosphatidylglycerophosphate => Phosphate + H+ + Diisotetradecanoylphosphatidylglycerol  (cytosol)
   Genes: ABO_RS11135

61. isotetradecanoyl-glycerol-3-phosphate O-acyltransferase, EC 2.3.1.15
   Glycerol-3-phosphate + fa1coa => CoA + 1-isotetradecanoyl-sn-glycerol 3-phosphate  (cytosol)
   Genes: ABO_RS05850 or (ABO_RS05515 and ABO_RS10580)

62. 15-methyl-hexa-decanoyl-ACP:[acyl-carrier-protein] transferase, EC 2.3.1.0
   CoA + 2 H+ + 15-methyl-hexa-decanoyl-ACP <=> fa11coa + ACP  (cytosol)
   Genes: ABO_RS05520

63. isoheptadecanoyl-glycerol-3-phosphate O-acyltransferase, EC 2.3.1.15
   Glycerol-3-phosphate + fa11coa => CoA + 1-isoheptadecanoyl-sn-glycerol 3-phosphate  (cytosol)
   Genes: ABO_RS05850 or (ABO_RS05515 and ABO_RS10580)

64. isoheptadecanoyl-1-acylglycerol-3-phosphate O-acyltransferase, EC 2.3.1.51
   fa11coa + 1-isoheptadecanoyl-sn-glycerol 3-phosphate => CoA + H+ + 1,2-diisoheptadecanoyl-sn-glycerol 3-phosphate  (cytosol)
   Genes: ABO_RS09870 and ABO_RS00030 and ABO_RS03530

65. isoheptadecanoyl-phosphatidate cytidylyltransferase, EC 2.7.7.41
   CTP + 1,2-diisoheptadecanoyl-sn-glycerol 3-phosphate <=> PPi + H+ + CDP-1,2-diisoheptadecanoylglycerol  (cytosol)
   Genes: ABO_RS05935

66. isoheptadecanoyl-CDPdiacylglycerol-serine O-phosphatidyltransferase, EC 2.7.8.8
   L-Serine + CDP-1,2-diisoheptadecanoylglycerol => CMP + 2 H+ + Diisoheptadecanoylphosphatidylserine  (cytosol)
   Genes: ABO_RS02515

67. isoheptadecanoyl-phosphatidylserine decarboxylase, EC 4.1.1.65
   2 H+ + Diisoheptadecanoylphosphatidylserine <=> CO2 + Diisoheptadecanoylphosphatidylethanolamine  (cytosol)
   Genes: ABO_RS11365

68. isoheptadecanoyl-CDPdiacylglycerol:sn-glycerol-3-phosphate 3-phosphatidyltransferase, EC 2.7.8.5
   Glycerol-3-phosphate + CDP-1,2-diisoheptadecanoylglycerol <=> CMP + Diisoheptadecanoylphosphatidylglycerophosphate  (cytosol)
   Genes: ABO_RS06750

69. isoheptadecanoyl-Phosphatidylglycerophosphate phosphohydrolase, EC 3.1.3.27
   H2O + Diisoheptadecanoylphosphatidylglycerophosphate => Phosphate + H+ + Diisoheptadecanoylphosphatidylglycerol  (cytosol)
   Genes: ABO_RS11135

70. 3-methylbutanoyl-CoA:[acyl-carrier-protein] transferase, EC 2.3.1.0
   Isovaleryl-CoA + ACP <=> CoA + H+ + isovaleryl-ACP  (cytosol)
   Genes: ABO_RS05520

71. 3-methylbutanoyl-ACP:malonyl-[acyl-carrier-protein] C-acyltransferase (decarboxylating), EC 2.3.1.0
   Malonyl-acyl-carrierprotein- + isovaleryl-ACP => CO2 + ACP + 5-methyl-3-oxo-hexanoyl-ACP  (cytosol)
   Genes: ABO_RS07885 and ABO_RS05535

72. 5-methyl-3-oxo-hexanoyl-ACP:NADP+ oxidoreductase, EC 1.1.1.0
   NADPH + H+ + 5-methyl-3-oxo-hexanoyl-ACP <=> NADP + 5-methyl-3-hydroxy-hexanoyl-ACP  (cytosol)
   Genes: ABO_RS05525 and ABO_RS08855

73. 5-methyl-3-hydroxy-hexanoyl-ACP hydro-lyase, EC 4.2.1.0
   5-methyl-3-hydroxy-hexanoyl-ACP => H2O + 5-methyl-trans-hex-2-enoyl-ACP  (cytosol)

74. 5-methyl-trans-hex-2-enoyl-ACP:NAD+ oxidoreductase (A-specific), EC 1.3.1.0
   NADH + H+ + 5-methyl-trans-hex-2-enoyl-ACP => NAD + 5-methyl-hexanoyl-ACP  (cytosol)
   Genes: ABO_RS06290

75. 5-methyl-hexanoyl-ACP:malonyl-[acyl-carrier-protein] C-acyltransferase (decarboxylating), EC 2.3.1.0
   Malonyl-acyl-carrierprotein- + 5-methyl-hexanoyl-ACP => CO2 + ACP + 7-methyl-3-oxo-octanoyl-ACP  (cytosol)
   Genes: ABO_RS07885 and ABO_RS05535

76. 7-methyl-3-oxo-octanoyl-ACP:NADP+ oxidoreductase, EC 1.1.1.0
   NADPH + H+ + 7-methyl-3-oxo-octanoyl-ACP <=> NADP + 7-methyl-3-hydroxy-octanoyl-ACP  (cytosol)
   Genes: ABO_RS08855 and ABO_RS05525

77. 7-methyl-3-hydroxy-octanoyl-ACP hydro-lyase, EC 4.2.1.0
   7-methyl-3-hydroxy-octanoyl-ACP => H2O + 7-methyl-trans-oct-2-enoyl-ACP  (cytosol)

78. 7-methyl-trans-oct-2-enoyl-ACP:NAD+ oxidoreductase (A-specific), EC 1.3.1.0
   NADH + H+ + 7-methyl-trans-oct-2-enoyl-ACP => NAD + 7-methyl-octanoyl-ACP  (cytosol)
   Genes: ABO_RS06290

79. 7-methyl-octanoyl-ACP:malonyl-[acyl-carrier-protein] C-acyltransferase (decarboxylating), EC 2.3.1.0
   Malonyl-acyl-carrierprotein- + 7-methyl-octanoyl-ACP => CO2 + ACP + 9-methyl-3-oxo-decanoyl-ACP  (cytosol)
   Genes: ABO_RS07885 and ABO_RS05535

80. 9-methyl-3-oxo-decanoyl-ACP:NADP+ oxidoreductase, EC 1.1.1.0
   NADPH + H+ + 9-methyl-3-oxo-decanoyl-ACP <=> NADP + 9-methyl-3-hydroxy-decanoyl-ACP  (cytosol)
   Genes: ABO_RS05525 and ABO_RS08855

81. 9-methyl-3-hydroxy-decanoyl-ACP hydro-lyase, EC 4.2.1.0
   9-methyl-3-hydroxy-decanoyl-ACP => H2O + 9-methyl-trans-dec-2-enoyl-ACP  (cytosol)

82. 9-methyl-trans-dec-2-enoyl-ACP:NAD+ oxidoreductase (A-specific), EC 1.3.1.0
   NADH + H+ + 9-methyl-trans-dec-2-enoyl-ACP => NAD + 9-methyl-decanoyl-ACP  (cytosol)
   Genes: ABO_RS06290

83. 9-methyl-decanoyl-ACP:malonyl-[acyl-carrier-protein] C-acyltransferase (decarboxylating), EC 2.3.1.0
   Malonyl-acyl-carrierprotein- + 9-methyl-decanoyl-ACP => CO2 + ACP + 11-methyl-3-oxo-dodecanoyl-ACP  (cytosol)
   Genes: ABO_RS07885 and ABO_RS05535

84. 11-methyl-3-oxo-dodecanoyl-ACP:NADP+ oxidoreductase, EC 1.1.1.0
   NADPH + H+ + 11-methyl-3-oxo-dodecanoyl-ACP <=> NADP + 11-methyl-3-hydroxy-dodecanoyl-ACP  (cytosol)
   Genes: ABO_RS08855 and ABO_RS05525

85. 11-methyl-3-hydroxy-dodecanoyl-ACP hydro-lyase, EC 4.2.1.0
   11-methyl-3-hydroxy-dodecanoyl-ACP => H2O + 11-methyl-trans-dodec-2-enoyl-ACP  (cytosol)

86. 11-methyl-trans-dodec-2-enoyl-ACP:NAD+ oxidoreductase (A-specific), EC 1.3.1.0
   NADH + H+ + 11-methyl-trans-dodec-2-enoyl-ACP => NAD + 11-methyl-dodecanoyl-ACP  (cytosol)
   Genes: ABO_RS06290

87. 11-methyl-dodecanoyl-ACP:malonyl-[acyl-carrier-protein] C-acyltransferase (decarboxylating), EC 2.3.1.0
   Malonyl-acyl-carrierprotein- + 11-methyl-dodecanoyl-ACP => CO2 + ACP + 13-methyl-3-oxo-tetra-decanoyl-ACP  (cytosol)
   Genes: ABO_RS07885 and ABO_RS05535

88. 13-methyl-3-oxo-tetra-decanoyl-ACP:NADP+ oxidoreductase, EC 1.1.1.0
   NADPH + H+ + 13-methyl-3-oxo-tetra-decanoyl-ACP <=> NADP + 13-methyl-3-hydroxy-tetra-decanoyl-ACP  (cytosol)
   Genes: ABO_RS05525 and ABO_RS08855

89. 13-methyl-3-hydroxy-tetra-decanoyl-ACP hydro-lyase, EC 4.2.1.0
   13-methyl-3-hydroxy-tetra-decanoyl-ACP => H2O + 13-methyl-trans-tetra-dec-2-enoyl-ACP  (cytosol)

90. 13-methyl-trans-tetra-dec-2-enoyl-ACP:NAD+ oxidoreductase (A-specific), EC 1.3.1.0
   NADH + H+ + 13-methyl-trans-tetra-dec-2-enoyl-ACP => NAD + 13-methyl-tetra-decanoyl-ACP  (cytosol)
   Genes: ABO_RS06290

91. 13-methyl-tetra-decanoyl-ACP:malonyl-[acyl-carrier-protein] C-acyltransferase (decarboxylating), EC 2.3.1.0
   Malonyl-acyl-carrierprotein- + 13-methyl-tetra-decanoyl-ACP => CO2 + ACP + 15-methyl-3-oxo-hexa-decanoyl-ACP  (cytosol)
   Genes: ABO_RS07885 and ABO_RS05535